699186.6 (emmamglass/Bacterial_Pathogens_GENRE_Database), a genome-scale metabolic model of Enterococcus faecalis R712: subsystems with one or two reactions
The model file names no subsystems; reactions are grouped by the subsystem or pathway that their identifiers have in BiGG, VMH, KEGG or MetaCyc, so a group may be only a fragment of its pathway.
The model names genes by KEGG entries, such as cai:Caci_1098. These are probably homologs, not this organism's own genes.

glycerol degradation V
- Phosphoenolpyruvate + Glycerone -> Pyruvate + Glycerone-phosphate in the cytosol. Phosphoenolpyruvate:glycerone phosphotransferase (EC 2.7.1.121), encoded by cai:Caci_1098 or efq:DR75_435 or efl:EF62_1810 or efl:EF62_1811 or rhr:CKA34_20025.

Phenylpropanoid biosynthesis
- 5-Hydroxyferuloyl-CoA + S-Adenosyl-L-methionine <-> Sinapoyl-CoA + S-Adenosyl-homocysteine + H+ in the cytosol. S-Adenosyl-L-Methionine:Caffeoyl-Coa 3-O-Methyltransferase (EC 2.1.1.104), encoded by mhd:Marky_1547.
- beta-D-Glucosyl-2-coumarinate + H2O <-> 2-Coumarinate + beta-D-Glucose in the cytosol. Beta-D-Glucosyl-2-Coumarinate Glucohydrolase (EC 3.2.1.21), encoded by noa:BKM31_32915 or efi:OG1RF_11009.

citrate lyase activation
- Dephospho-CoA + ATP <-> 2'-(5''-triphosphoribosyl)-3'-dephospho-CoA + Adenine in the cytosol. Atp:3'-Dephospho-Coa 5-Triphosphoribosyltransferase (EC 2.4.2.52, 2.7.8.25), encoded by auh:AWM75_07060 or lrt:LRI_0444 or efl:EF62_0374.

Butirosin and neomycin biosynthesis
- NADPH + FMN + H+ <-> FMNH2 + NADP in the cytosol. FMN reductase (EC 1.5.1.-, 1.5.1.29, 1.5.1.38), encoded by efi:OG1RF_10953.
- NAD + FMNH2 <-> NADH + FMN + H+ in the cytosol. FMNH2:NAD+ oxidoreductase (EC 1.5.1.-, 1.5.1.29, 1.5.1.39), encoded by ljf:FI9785_1677 or lde:LDBND_1905.

enterobacterial common antigen biosynthesis
- UDP-N-acetylglucosamine + Undecaprenylphosphate <-> Undecaprenyl diphospho N-acetyl-glucosamine + UMP in the cytosol. Udp-N-Acetyl-D-Glucosamine:Undecaprenyl-Phosphate N-Acetyl-D-Glucosamine Phosphotransferase (EC 2.7.8.33), encoded by efa:EF2198.

Lipoic acid metabolism
- (R)-Lipoic acid + ATP -> PPi + Lipoyl-AMP in the cytosol. ATP:lipoate adenylyltransferase (EC 2.7.7.63), encoded by plh:VT85_09320 or efa:EF0650 or efa:EF2741.
- Lipoyl-AMP + Apoprotein <-> Protein N6-(lipoyl)lysine + AMP + 2 H+ in the cytosol. rxn07585 (EC 2.7.7.63), encoded by plh:VT85_09320 or efa:EF0650 or efa:EF2741.

Caprolactam degradation
- 2-Oxepanone + H2O -> 6-Hydroxyhexanoate + H+ in the cytosol. epsilon-Caprolactone lactonohydrolase (EC 3.1.1.-, 3.1.1.17), encoded by gim:F1728_26430 or bfi:CIY_00430 or lmoi:VV02_08280 or amyc:CU254_15790 or lmoi:VV02_16325.

Biosynthesis of unsaturated fatty acids
- 3-Oxostearoyl-CoA + NADPH + H+ <-> 3-Hydroxystearoyl-CoA + NADP in the cytosol. rxn07573 (EC 1.1.1.-), encoded by efa:EF1667 or efa:EF1773 or pmat:BBI11_09450 or elim:B2M23_10960 or mpli:E1742_00135 or efa:EF2881.

N-Glycan biosynthesis
- GDP-mannose + Dolichyl phosphate + H+ <-> Dolichyl phosphate D-mannose + GDP in the cytosol. GDPmannose:dolichyl-phosphate O-beta-D-mannosyltransferase (EC 2.4.1.83), encoded by mag:amb1082 or kbs:EPA93_22615.

molybdenum cofactor biosynthesis
- Molybdopterin + ATP <-> 5'-O-{[({[(5aR,8R,9aR)-2-amino-4-oxo-6-sulfanyl-7-sulfido-3,5,5a,8,9a,10-hexahydro-4H-pyrano[3,2-g]pteridin-8-yl]methoxy}phosphinato)oxy]phosphinato}adenosine + PPi in the cytosol. ATP:molybdopterin adenylyltransferase (EC 2.7.7.75), encoded by efd:EFD32_1208 or lua:D4A81_10525.
- Molybdate + 5'-O-{[({[(5aR,8R,9aR)-2-amino-4-oxo-6-sulfanyl-7-sulfido-3,5,5a,8,9a,10-hexahydro-4H-pyrano[3,2-g]pteridin-8-yl]methoxy}phosphinato)oxy]phosphinato}adenosine + H+ <-> Mo-molybdopterin + H2O + AMP in the cytosol. Adenylyl-Molybdopterin:Molybdate Molybdate Transferase (Amp-Forming) (EC 2.10.1.1), encoded by efq:DR75_465 or iva:Isova_2221 or dsa:Desal_3184 or aai:AARI_04680.

S-methyl-5'-thioadenosine degradation III
- H2O + H+ + 5-Methylthioadenosine <-> 5'-Deoxy-5'-methylthioinosine + NH3 in the cytosol. S-Methyl-5'-Thioadenosine Amidohydrolase (EC 3.5.4.31), encoded by barc:AOA65_0827 or efn:DENG_01368.

pyruvate fermentation to acetate and lactate I
- NAD + CoA + Pyruvate <-> NADH + CO2 + Acetyl-CoA in the cytosol. Pyruvate Dehydrogenase (EC 1.2.1.-, 1.2.1.M10, 1.2.4.1), encoded by efa:EF1353 or efl:EF62_1807 or efi:OG1RF_11143 or efa:EF1661 or efa:EF1354.

beta-alanine biosynthesis II
- ATP + CoA + Propionate -> Propionyl-CoA + PPi + AMP + H+ in the cytosol. Propionate--Coa Ligase (EC 6.2.1.1, 6.2.1.17), encoded by llm:llmg_0627 or msv:Mesil_1587.

superpathway of seleno-compound metabolism
- O-Acetyl-L-serine + Selenide <-> Selenocysteine + Acetate in the cytosol. O3-Acetyl-L-serine acetate-lyase (adding hydrogen sulfide) (EC 2.5.1.47), encoded by efl:EF62_0678 or efs:EFS1_1340.

Carotenoid biosynthesis
- 4,4'-Diaponeurosporenic acid -> Glycosyl-4,4'-diaponeurosporenoate in the cytosol. 4,4'-diaponeurosporenoate glucosyltransferase (EC 2.4.1.-), encoded by taf:THA_702.

Styrene degradation
- Acrylamide + H2O -> Acrylate + NH3 in the cytosol. Acrylamidase (EC 3.5.1.4), encoded by spm:spyM18_2055 or efs:EFS1_2418 or lagg:B0E33_10030 or efl:EF62_1122.
- 3-Vinylcatechol + O2 -> 2-Hydroxy-6-oxoocta-2,4,7-trienoate + H+ in the cytosol. rxn03704 (EC 1.13.11.2), encoded by efi:OG1RF_10387 or efq:DR75_1299.

C5-Branched dibasic acid metabolism
- Itaconate + ATP + CoA <-> Itaconyl-CoA + ADP + Phosphate in the cytosol. Itaconate--CoA ligase (ADP-forming) (EC 6.2.1.5), encoded by asc:ASAC_1072.

Biosynthesis of ansamycins
- Aminofructose 6-phosphate + ribose-5-phosphate <-> Iminoerythrose 4-phosphate + Sedoheptulose7-phosphate in the cytosol. 1-deoxy-1-imino-D-erythrose 4-phosphate synthase (EC 2.2.1.1), encoded by apv:Apar_0129 or efd:EFD32_1324.

Carbon fixation in photosynthetic organisms
- D-fructose-6-phosphate + Glyceraldehyde3-phosphate <-> D-Xylulose5-phosphate + D-Erythrose4-phosphate in the cytosol. Transketolase, Putative (EC 2.2.1.1), encoded by apv:Apar_0129 or efd:EFD32_1324.
- Glycerone-phosphate + D-Erythrose4-phosphate <-> Sedoheptulose 1,7-bisphosphate in the cytosol. Sedoheptulose 1,7-Bisphosphate D-Glyceraldehyde-3-Phosphate-Lyase (EC 4.1.2.-, 4.1.2.13), encoded by efa:EF1167.

Lipopolysaccharide biosynthesis
- KDO + CTP -> CMP-KDO + PPi + H+ in the cytosol. CTP:3-deoxy-D-manno-octulosonate cytidylyltransferase (EC 2.7.7.38), encoded by lyj:FKV23_08795.

cyanate degradation
- H+ + H2CO3 <-> H2O + CO2 in the cytosol. Carbonic acid hydro-lyase (EC 4.2.1.1), encoded by efa:EF1711 or fsy:FsymDg_3559 or psni:NIBR502771_16695 or alg:AQULUS_11450.

base-degraded thiamine salvage
- NH3 + Toxopyrimidine -> (4-amino-2-methylpyrimidin-5-yl)methanaminium + H2O + H+ in the cytosol. 4-amino-5-aminomethyl-2-methylpyrimidine aminohydrolase (EC 3.5.99.2), encoded by efa:EF2767.

Penicillin and cephalosporin biosynthesis
- Penam + H2O <-> Penicilloic acid + H+ in the cytosol. Penicillin hydrolase (EC 3.5.2.6), encoded by pvc:G3341_01200 or efa:EF1502.
- Cephalosporin C + H2O <-> Deacetylcephalosporin C + Acetate + H+ in the cytosol. Cephalosporin-C acetylhdrolase (EC 3.1.1.41), encoded by efa:EF1236.

Zeatin biosynthesis
- tRNA + DMAPP <-> tRNA containing 6-isopentenyladenosine + PPi in the cytosol. delta2-isopentenyl-diphosphate:tRNA isopentenyltransferase (EC 2.5.1.75), encoded by efd:EFD32_1754.

Insect hormone biosynthesis
- Farnesal <-> Farnesoic acid in the cytosol. rxn11532, encoded by efi:OG1RF_10198.

Histidine metabolism
- Imidazole acetaldehyde + H2O + NAD <-> 4-Imidazoleacetate + NADH + 2 H+ in the cytosol. Imidazole acetaldehyde:NAD+ oxidoreductase (EC 1.2.1.3), encoded by efi:OG1RF_10198.

Carbon fixation pathways in prokaryotes
- NADP + Propionyl-CoA <-> Acrylyl-CoA + NADPH + H+ in the cytosol. Propanoyl-Coa:Nadp+ 2-Oxidoreductase, Nucleus (EC 1.3.1.-, 1.3.1.84), encoded by efl:EF62_2815.

lactose degradation II
- 3-Ketolactose + H2O <-> 3-Keto-beta-D-galactose + beta-D-Glucose in the cytosol. 3-Ketolactose Hydrolase (EC 3.2.1.23), encoded by pmw:B2K_29645 or tep:TepRe1_0750.

Naphthalene degradation
- (2-Naphthyl)methanol + NAD <-> 2-Naphthaldehyde + NADH + H+ in the cytosol. Alcohol:Nad+ Oxidoreductase (EC 1.1.1.1), encoded by ene:ENT_01630 or btw:BF38_4662 or efa:EF1826 or efl:EF62_1273.
- 1-Naphthalenemethanol + NAD <-> 1-Naphthaldehyde + NADH + H+ in the cytosol. 1-Hydroxymethylnaphthalene:Nad+ Oxidoreductase (EC 1.1.1.1), encoded by ene:ENT_01630 or btw:BF38_4662 or efa:EF1826 or efl:EF62_1273.

Retinol metabolism
- Retinol + NAD <-> Retinal + NADH + H+ in the cytosol. Retinol Dehydrogenase (EC 1.1.1.1, 1.1.1.105), encoded by ene:ENT_01630 or btw:BF38_4662 or efa:EF1826.

Glycosphingolipid biosynthesis - ganglio series
- GM2 + H2O <-> GM3 + N-Acetyl-beta-D-galactosamine in the cytosol. N-Acetyl-D-galactosaminyl-(N-acetylneuraminyl)-D-galactosyl-D- glucosylceramide N-acetylhexosaminohydrolase (EC 3.2.1.52), encoded by efa:EF0114 or vig:BKP57_05100.

superpathway of cytosolic glycolysis (plants), pyruvate dehydrogenase and TCA cycle
- NAD + CoA + 2-Oxoglutarate <-> NADH + CO2 + Succinyl-CoA in the cytosol. 2-Oxoglutarate dehydrogenase complex (EC 1.2.1.M9, 1.2.4.2, 1.8.1.4), encoded by efl:EF62_1807 or efa:EF1661.

Clavulanic acid biosynthesis
- Clavulanate-9-aldehyde + NADPH + H+ <-> Clavulanate + NADP in the cytosol. clavulanate:NADP+ oxidoreductase, encoded by svi:Svir_33490.

superpathway of (Kdo)2-lipid A biosynthesis
- D-Ribulose5-phosphate <-> D-Arabinose5-phosphate in the cytosol. D-Arabinose-5-Phosphate Aldose-Ketose-Isomerase (EC 5.3.1.13), encoded by pig:EGT29_04010.

unsaturated, even numbered fatty acid beta-oxidation
- 3-Hydroxybutanoyl-CoA <-> H2O + Crotonyl-CoA in the cytosol. Atech2 (EC 4.2.1.119, 4.2.1.17, 4.2.1.55), encoded by dex:HWD60_13890.

Synthesis and degradation of ketone bodies
- Acetoacetyl-CoA + H2O + Acetyl-CoA -> HMG-CoA + CoA + H+ in the cytosol. Hydroxymethylglutaryl Coa Synthase, Mitochondrial (EC 2.3.3.10, 4.1.3.5), encoded by efn:DENG_01523.

vancomycin resistance I
- ATP + D-Alanine + D-Lactate <-> (2R)-2-(D-Alanyloxy)propanoic acid + ADP + Phosphate in the cytosol. D-Alanine:(R)-Lactate Ligase (Adp-Forming) (EC 6.1.2.1), encoded by ag:CAA40215.

ribose phosphorylation
- Ribose <-> beta-D-Ribofuranose in the cytosol. D-Ribose Pyranase (EC 5.-.-.-, 5.4.99.-, 5.4.99.62), encoded by efl:EF62_0047.

sulfide oxidation III (persulfide dioxygenase)
- S-Sulfanylglutathione + H2O + O2 -> GSH + H+ + Sulfite in the cytosol. S-sulfanylglutathione:oxygen oxidoreductase (EC 1.13.11.18), encoded by mali:EYF70_29050.

Ether lipid metabolism
- Plasmenylethanolamine + H2O <-> 2-Acyl-1-(1-alkenyl)-sn-glycero-3-phosphate + H+ + Aminoethanol in the cytosol. R07385 (EC 3.1.4.4), encoded by mah:MEALZ_1687.

Steroid hormone biosynthesis
- Estrone 3-sulfate + H2O -> Estrone + Sulfate + H+ in the cytosol. Estrone 3-sulfate sulfohydrolase (EC 3.1.6.1, 3.1.6.2), encoded by vir:X953_15095.

L-phenylalanine degradation III
- L-Alanine -> Pyruvate + L-Phenylalanine in the cytosol. rxn48224_c, no gene assigned.

poly(ribitol phosphate) wall teichoic acid biosynthesis I (B. subtilis)
- Undecaprenyl diphospho N-acetyl-glucosamine + UDP-N-acetyl-D-mannosamine <-> N-Acetyl-beta-D-mannosaminyl-1,4-N-acetyl-D- glucosaminyldiphosphoundecaprenol + UDP in the cytosol. Udp-N-Acetyl-D-Mannosamine:N-Acetyl-Beta-D-Glucosaminyldiphosphoundecaprenol Beta-1,4-N-Acetylmannosaminyltransferase (EC 2.4.1.187), no gene assigned.

yersiniabactin biosynthesis
- (salicyl)adenylate + NADPH + 3 S-Adenosyl-L-methionine + 8 H+ + Malonyl-CoA + 3 L-Cysteine -> Yersiniabactin + 8 H2O + NADP + CoA + AMP + 3 S-Adenosyl-homocysteine in the cytosol. yersiniabactin synthase, no gene assigned.
- 6 NADPH + 3 S-Adenosyl-L-methionine + 3 H+ + Malonyl-CoA + 3 L-Cysteine + (salicyl)adenylate <-> 8 H2O + 6 NADP + CoA + AMP + Yersiniabactin in the cytosol. rxn44229_c, no gene assigned.

L-proline biosynthesis II (from arginine)
- H2O + 2 H+ + Citrulline <-> CO2 + NH3 + Ornithine in the cytosol. Citrullinase (EC 3.5.1.20), no gene assigned.

rubber biosynthesis
- Isopentenyldiphosphate + Farnesyldiphosphate -> trans,trans,cis-Geranylgeranyl diphosphate + PPi + H+ in the cytosol. Farnesyl Diphosphate:Isopentenyl Diphosphate Farnesyl Cistransferase (EC 2.5.1.-), no gene assigned.

peptidoglycan biosynthesis II (staphylococci)
- 2 [N-acetylglucosamine-N-acetylmuramoyl-L-alanyl-D-glutamyl-L-lysyl-(Gly5)-D-alanyl-D-alanine]2 diphospho-undecaprenyl <-> N-acetylglucosamine--N-acetylmuramoyl-(tetrapeptide) diphospho-undecaprenol dimer with D,D cross-link (S. aureus) + D-Alanine in the cytosol. rxn44448_c, no gene assigned.
- 3 H2O + 2 [N-acetylglucosamine-N-acetylmuramoyl-L-alanyl-D-glutamyl-L-lysyl-(Gly5)-D-alanyl-D-alanine]2 diphospho-undecaprenyl -> 4 D-Alanine + Bactoprenyl diphosphate + N-acetylglucosamine--N-acetylmuramoyl-(tetrapeptide) diphospho-undecaprenol dimer with D,D cross-link (S. aureus) in the cytosol. RXN-11065 (EC 3.4.16.4), no gene assigned.

L-lysine biosynthesis I
- Pyruvate + L-Aspartate4-semialdehyde -> Dihydrodipicolinate + 2 H2O + H+ in the cytosol. L-Aspartate-4-Semialdehyde Hydro-Lyase (Adding Pyruvate And Cyclizing) (EC 4.2.1.52), no gene assigned.

lovastatin biosynthesis
- 11 NADPH + S-Adenosyl-L-methionine + Acetyl-CoA + 18 H+ + 8 Malonyl-CoA -> Dihydromonacolin L + 6 H2O + 11 NADP + 9 CoA + 8 CO2 + S-Adenosyl-homocysteine in the cytosol. Acyl-Coa:Malonyl-Coa C-Acyltransferase (Decarboxylating, Oxoacyl- And Enoyl-Reducing, Thioester-Hydrolysing) (EC 2.3.1.161), no gene assigned.

hydrogen sulfide biosynthesis II (mammalian)
- L-Cysteine <-> H2S + (2R)-2-azaniumyl-4-{[(2R)-2-azaniumyl-2-carboxylatoethyl]sulfanyl}butanoate in the cytosol. rxn45238_c, no gene assigned.

oleate biosynthesis III (cyanobacteria)
- Glycerol-3-phosphate + Stearoyl-[acyl-carrier protein] <-> 1-octadecanoyl-sn-glycerol 3-phosphate + ACP in the cytosol. glycerol-3-phosphate acyltransferase (C18:0), no gene assigned.

caffeine biosynthesis I
- S-Adenosyl-homocysteine -> S-Adenosyl-L-methionine + Xanthosine in the cytosol. rxn42025_c (EC 2.1.1.158), no gene assigned.

L-tyrosine degradation III
- L-Alanine -> Pyruvate + L-Tyrosine in the cytosol. rxn45449_c, no gene assigned.

superpathway of phospholipid biosynthesis I (bacteria)
- CTP + (2R)-2,3-bis(octadecanoyloxy)propyl phosphate <-> PPi + CDP-1,2-dioctadecanoylglycerol in the cytosol. Cytidine Diphosphoglyceride Pyrophosphorylase (EC 2.7.7.41), no gene assigned.

superpathway of coenzyme A biosynthesis III (mammals)
- ADP + H+ -> ATP + PAN in the cytosol. type III pantothenate kinase (EC 2.7.1.33), no gene assigned.

nitrogen fixation II (flavodoxin)
- H2O + ATP + 7 H+ + N2 + 6 Reduced-flavodoxins <-> ADP + Phosphate + 2 NH3 + 6 Oxidized-flavodoxins in the cytosol. Reduced Flavodoxin:Dinitrogen Oxidoreductase (Atp-Hydrolysing) (EC 1.19.6.1), no gene assigned.

nitrite-dependent anaerobic methane oxidation
- 2 NO <-> O2 + N2 in the cytosol. R09996, no gene assigned.

hydrogen production I
- NAD + 2 H2 + 2 Oxidized-ferredoxins <-> NADH + 3 H+ + 2 Reduced-ferredoxins in the cytosol. bifurcating [FeFe] hydrogenase (EC 1.12.1.4), no gene assigned.